One subsystem of EMBL GEMs Sutterella wadsworthensis HGA0223, a genome-scale metabolic model of Sutterella wadsworthensis HGA0223: 11 reactions and 11 genes.
The model file names no subsystems; reactions are grouped by the subsystem or pathway that their identifiers have in BiGG, VMH, KEGG or MetaCyc, so a group may be only a fragment of its pathway.

- Allantoate + H2O <-> (-)-Ureidoglycolate + Urea in the cytosol. Allantoate amidinohydrolase  reversible (EC 3.5.3.4), encoded by I6J16_RS11790.
- ATP + Alpha-D-Ribose 5-phosphate <-> AMP + H+ + 5-Phospho-alpha-D-ribose 1-diphosphate in the cytosol. Phosphoribosylpyrophosphate synthetase (EC 2.7.6.1), encoded by WP_016475222.1.
- ATP + 5-Phospho-alpha-D-ribose 1-diphosphate -> Diphosphate + 1-(5-Phosphoribosyl)-ATP in the cytosol. ATP phosphoribosyltransferase (EC 2.4.2.17), encoded by WP_038025101.1.
- H2O + 1-(5-Phosphoribosyl)-ATP -> H+ + Diphosphate + 1-(5-Phosphoribosyl)-AMP in the cytosol. Phosphoribosyl-ATP pyrophosphatase (EC 3.6.1.31), encoded by hisIE.
- H2O + 1-(5-Phosphoribosyl)-AMP -> 1-(5-Phosphoribosyl)-5-[(5-phosphoribosylamino)methylideneamino]imidazole-4-carboxamide in the cytosol. Phosphoribosyl-AMP cyclohydrolase (EC 3.5.4.19), encoded by hisIE.
- 1-(5-Phosphoribosyl)-5-[(5-phosphoribosylamino)methylideneamino]imidazole-4-carboxamide <-> 5-[(5-phospho-1-deoxyribulos-1-ylamino)methylideneamino]-1-(5-phosphoribosyl)imidazole-4-carboxamide in the cytosol. 1-(5-phosphoribosyl)-5-[(5-phosphoribosylamino)methylideneamino)imidazole-4-carboxamide isomerase (EC 5.3.1.16), encoded by WP_016474141.1.
- L-Glutamine + 5-[(5-phospho-1-deoxyribulos-1-ylamino)methylideneamino]-1-(5-phosphoribosyl)imidazole-4-carboxamide -> 5-Amino-1-(5-Phospho-D-ribosyl)imidazole-4-carboxamide + D-erythro-1-(Imidazol-4-yl)glycerol 3-phosphate + L-Glutamate + H+ in the cytosol. Imidazole-glycerol-3-phosphate synthase (EC 4.1.3.-), encoded by hisF and WP_016474142.1.
- D-erythro-1-(Imidazol-4-yl)glycerol 3-phosphate -> H2O + 3-(Imidazol-4-yl)-2-oxopropyl phosphate in the cytosol. Imidazoleglycerol-phosphate dehydratase (EC 4.2.1.19), encoded by WP_016474143.1.
- L-Glutamate + 3-(Imidazol-4-yl)-2-oxopropyl phosphate -> 2-Oxoglutarate + L-Histidinol phosphate in the cytosol. Histidinol-phosphate transaminase (EC 2.6.1.9), encoded by WP_016473891.1 or WP_038025100.1.
- H2O + L-Histidinol phosphate -> L-Histidinol + Phosphate in the cytosol. Histidinol-phosphatase (EC 3.1.3.15), encoded by WP_016474143.1.
- H2O + L-Histidinol + 2 Nicotinamide adenine dinucleotide -> 3 H+ + L-Histidine + 2 Nicotinamide adenine dinucleotide - reduced in the cytosol. Histidinol dehydrogenase (EC 1.1.1.23), encoded by WP_005430184.1.

Genes: I6J16_RS11790, WP_038025101.1, WP_005430184.1, WP_016474143.1, WP_016473891.1, WP_038025100.1, hisF, WP_016474142.1, hisIE, WP_016474141.1, WP_016475222.1

Subsystem: Histidine metabolism